A KEGG organism pathway
Organism: Neisseria meningitidis alpha14 (cnl strain) (Prokaryotes > Bacteria > Betaproteobacteria > Neisseria)
Genes are placed on KEGG's reference pathway by orthology. The organism may not use every step.

Genes
* ppiA (NMO_1106): putative peptidyl-prolyl cis-trans isomerase A [K03767; EC 5.2.1.8]

The pathway described above: Viral life cycle - HIV-1 - Neisseria meningitidis alpha14 (cnl strain)
KEGG pathway nmi03250
Class: Genetic Information Processing > Information processing in viruses
